(4Z,7Z,10Z,13Z,16Z)-docosapentaenoate biosynthesis (6-desaturase) in an organism or community that the file does not name
Subsystem of L_lactis_NZ9000 (DriesClose/Validation-PaRMMoSaHN), a genome-scale metabolic model of an organism or community that the file does not name. It holds 19 reactions and 1 gene.

- CoA + 3-Oxoadipyl-CoA => Acetyl-CoA + Succinyl-CoA in the cytosol. Succinyl-CoA:acetyl-CoA C-acyltransferase (EC 2.3.1.9, 2.3.1.16), encoded by KDHFCO_04870. KEGG R00829; MetaNetX MNXR94967.
- Acetyl-CoA + Propionyl-CoA <=> CoA + 2-Methylacetoacetyl-CoA in the cytosol. acetyl-CoA:propanoyl-CoA 2-C-acetyltransferase (EC 2.3.1.9, 2.3.1.16), encoded by KDHFCO_04870. KEGG R00927; MetaNetX MNXR95195.
- Acetyl-CoA + Butyryl-CoA <=> CoA + 3-Oxohexanoyl-CoA in the cytosol. butanoyl-CoA:acetyl-CoA C-butanoyltransferase (EC 2.3.1.9, 2.3.1.16), encoded by KDHFCO_04870. KEGG R01177; MetaNetX MNXR95196.
- Acetyl-CoA + Octanoyl-CoA <=> CoA + 3-Oxodecanoyl-CoA in the cytosol. Octanoyl-CoA:acetyl-CoA C-acyltransferase (EC 2.3.1.9, 2.3.1.16), encoded by KDHFCO_04870. KEGG R03778; MetaNetX MNXR95198.
- Acetyl-CoA + Myristoyl-CoA <=> CoA + 3-Oxopalmitoyl-CoA in the cytosol. myristoyl-CoA:acetylCoA C-myristoyltransferase (EC 2.3.1.9, 2.3.1.16), encoded by KDHFCO_04870. KEGG R03991; MetaNetX MNXR95203.
- Acetyl-CoA + Decanoyl-CoA <=> CoA + 3-Oxododecanoyl-CoA in the cytosol. Decanoyl-CoA:acetyl-CoA C-acyltransferase (EC 2.3.1.9, 2.3.1.16), encoded by KDHFCO_04870. KEGG R04742; MetaNetX MNXR95200.
- Acetyl-CoA + Hexanoyl-CoA <=> CoA + 3-Oxooctanoyl-CoA in the cytosol. Hexanoyl-CoA:acetyl-CoA C-acyltransferase (EC 2.3.1.9, 2.3.1.16), encoded by KDHFCO_04870. KEGG R04747; MetaNetX MNXR109092.
- CoA + Benzoyl acetyl-CoA <=> H+ + Acetyl-CoA + Benzoyl-CoA in the cytosol. rxn03796 (EC 2.3.1.9, 2.3.1.16), encoded by KDHFCO_04870. KEGG R05506; MetaNetX MNXR109642.
- Acetyl-CoA + Acyl-CoA <=> CoA + 3-Oxoacyl-CoA in the cytosol. Acyl-CoA:acetyl-CoA C-acyltransferase (EC 2.3.1.9, 2.3.1.16), encoded by KDHFCO_04870. KEGG R00391; MetaNetX MNXR100928.
- Acetyl-CoA + Lauroyl-CoA <=> CoA + 3-Oxotetradecanoyl-CoA in the cytosol. Lauroyl-CoA:acetyl-CoA C-acyltransferase (EC 2.3.1.9, 2.3.1.16), encoded by KDHFCO_04870. KEGG R03858; MetaNetX MNXR95201.
- Acetyl-CoA + OPC6-CoA <=> CoA + 3-Oxo-OPC8-CoA in the cytosol. rxn07681 (EC 2.3.1.9, 2.3.1.16), encoded by KDHFCO_04870. KEGG R07891; MetaNetX MNXR111474.
- Acetyl-CoA + OPC4-CoA <=> CoA + 3-Oxo-OPC6-CoA in the cytosol. rxn07685 (EC 2.3.1.9, 2.3.1.16), encoded by KDHFCO_04870. KEGG R07895; MetaNetX MNXR111478.
- Acetyl-CoA + (+)-7-Isojasmonic acid CoA <=> CoA + 3-Oxo-OPC4-CoA in the cytosol. rxn07689 (EC 2.3.1.9, 2.3.1.16), encoded by KDHFCO_04870. KEGG R07899; MetaNetX MNXR111482.
- Acetyl-CoA + (4Z,7Z,10Z,13Z,16Z,19Z)-Docosahexaenoyl-CoA <=> CoA + (6Z,9Z,12Z,15Z,18Z,21Z)-3-Oxotetracosahexa-6,9,12,15,18,21-enoyl-CoA in the cytosol. rxn07727 (EC 2.3.1.9, 2.3.1.16), encoded by KDHFCO_04870. KEGG R07937; MetaNetX MNXR111520.
- Acetyl-CoA + (4Z,7Z,10Z,13Z,16Z)-Docosapentaenoyl-CoA <=> CoA + (6Z,9Z,12Z,15Z,18Z)-3-Oxotetracosapenta-6,9,12,15,18-enoyl-CoA in the cytosol. rxn07743 (EC 2.3.1.9, 2.3.1.16), encoded by KDHFCO_04870. KEGG R07953; MetaNetX MNXR111536.
- CoA + 7-Methyl-3-oxo-6-octenoyl-CoA <=> Acetyl-CoA + 5-Methylhex-4-enoyl-CoA in the cytosol. 7-methyl-3-oxo-6-octenoyl-CoA:acetyl-CoA C-acyltransferase (EC 2.3.1.9, 2.3.1.16), encoded by KDHFCO_04870. KEGG R08091; MetaNetX MNXR111670.
- CoA + 5-Methyl-3-oxo-4-hexenoyl-CoA <=> H+ + Acetyl-CoA + Dimethylacryloyl-CoA in the cytosol. 3-methylcrotonyl-CoA:acetyl-CoA C-acyltransferase (EC 2.3.1.9, 2.3.1.16), encoded by KDHFCO_04870. KEGG R08095; MetaNetX MNXR111674.
- CoA + 3alpha,7alpha-Dihydroxy-5beta-24-oxocholestanoyl-CoA => Propionyl-CoA + Chenodeoxyglycocholoyl-CoA in the cytosol. acetyl-CoA C-acyltransferase, putative / 3-ketoacyl-CoA thiolase, putative (EC 2.3.1.9, 2.3.1.16), encoded by KDHFCO_04870.
- CoA + 3-Oxostearoyl-CoA => H+ + Acetyl-CoA + Palmitoyl-CoA in the cytosol. 3-ketoacyl-CoA thiolase (EC 2.3.1.9, 2.3.1.16), encoded by KDHFCO_04870.